A KEGG organism pathway
Organism: Babesia microti (Eukaryotes > Protists > Alveolates > Apicomplexans)
The steps and any description are KEGG's general ones. This genome's genes are matched to them by orthology.

Reaction sequence 1 (genes listed for only part of it):
1) D-Glyceraldehyde 3-phosphate + Pyruvate <=> 1-Deoxy-D-xylulose 5-phosphate. Pyruvate + D-Glyceraldehyde 3-phosphate <=> 1-Deoxy-D-xylulose 5-phosphate + CO2 (R05636, EC 2.2.1.7). Catalysed by 1-deoxy-D-xylulose-5-phosphate synthase: BMR1_03g00540.
2) 1-Deoxy-D-xylulose 5-phosphate <=> 2-C-Methyl-D-erythritol 4-phosphate. 2-C-Methyl-D-erythritol 4-phosphate + NADP+ <=> 1-Deoxy-D-xylulose 5-phosphate + NADPH + H+ (R05688, EC 1.1.1.267). Catalysed by 1-deoxy-D-xylulose-5-phosphate reductoisomerase: BMR1_02g02665.
3) 2-C-Methyl-D-erythritol 4-phosphate <=> 4-(Cytidine 5'-diphospho)-2-C-methyl-D-erythritol. Reaction R05633. No gene is listed for this step.
4) 4-(Cytidine 5'-diphospho)-2-C-methyl-D-erythritol <=> 2-Phospho-4-(cytidine 5'-diphospho)-2-C-methyl-D-erythritol. 4-(Cytidine 5'-diphospho)-2-C-methyl-D-erythritol + ATP <=> 2-Phospho-4-(cytidine 5'-diphospho)-2-C-methyl-D-erythritol + ADP (R05634, EC 2.7.1.148). Catalysed by 4-diphosphocytidyl-2-C-methyl-D-erythritol kinase: BMR1_03g01890.
5) 2-Phospho-4-(cytidine 5'-diphospho)-2-C-methyl-D-erythritol <=> 2-C-Methyl-D-erythritol 2,4-cyclodiphosphate. 2-Phospho-4-(cytidine 5'-diphospho)-2-C-methyl-D-erythritol <=> 2-C-Methyl-D-erythritol 2,4-cyclodiphosphate + CMP (R05637, EC 4.6.1.12). Catalysed by 2-C-methyl-D-erythritol 2,4-cyclodiphosphate synthase: BmR1_04g05000.
6) 2-C-Methyl-D-erythritol 2,4-cyclodiphosphate <=> 1-Hydroxy-2-methyl-2-butenyl 4-diphosphate. 2-C-Methyl-D-erythritol 2,4-cyclodiphosphate + 2 Reduced ferredoxin <=> 1-Hydroxy-2-methyl-2-butenyl 4-diphosphate + H2O + 2 Oxidized ferredoxin (R08689, EC 1.17.7.1). Catalysed by (E)-4-hydroxy-3-methylbut-2-enyl-diphosphate synthase: BMR1_03g01825. Alternatively: 1-Hydroxy-2-methyl-2-butenyl 4-diphosphate + H2O + Oxidized flavodoxin <=> 2-C-Methyl-D-erythritol 2,4-cyclodiphosphate + Reduced flavodoxin (R10859, EC 1.17.7.3). Catalysed by (E)-4-hydroxy-3-methylbut-2-enyl-diphosphate synthase: BMR1_03g01825.
7) 1-Hydroxy-2-methyl-2-butenyl 4-diphosphate <=> Isopentenyl diphosphate. 1-Hydroxy-2-methyl-2-butenyl 4-diphosphate + 2 Reduced ferredoxin + 2 H+ <=> Isopentenyl diphosphate + 2 Oxidized ferredoxin + H2O (R05884, EC 1.17.7.4). Catalysed by 4-hydroxy-3-methylbut-2-en-1-yl diphosphate reductase: BmR1_04g05255.
8) Isopentenyl diphosphate <=> Dimethylallyl diphosphate. Reaction R01123. No gene is listed for this step.

Further reactions:
  Acetyl-CoA <=> Acetoacetyl-CoA. 2 Acetyl-CoA <=> CoA + Acetoacetyl-CoA (R00238, EC 2.3.1.9). Catalysed by acetyl-CoA C-acetyltransferase: BMR1_03g04465.
  L-Glutamate <=> L-Glutamyl-tRNA(Glu). tRNA(Glu) + L-Glutamate + ATP <=> L-Glutamyl-tRNA(Glu) + Diphosphate + AMP (R05578, EC 6.1.1.17). Catalysed by glutamyl-tRNA synthetase: BMR1_03g03495, BmR1_04g04960.
  5-Aminolevulinate <=> Porphobilinogen. 2 5-Aminolevulinate <=> Porphobilinogen + 2 H2O (R00036, EC 4.2.1.24). Catalysed by porphobilinogen synthase: BMR1_02g02930.
  Glycine <=> L-Serine. 5,10-Methylenetetrahydrofolate + Glycine + H2O <=> Tetrahydrofolate + L-Serine (R00945, EC 2.1.2.1). Catalysed by glycine hydroxymethyltransferase: BMR1_02g01250.
  Glycine <=> Ammonia. Glycine + Tetrahydrofolate + NAD+ <=> 5,10-Methylenetetrahydrofolate + Ammonia + CO2 + NADH + H+ (R01221, EC 1.4.1.27). Catalysed by dihydrolipoyl dehydrogenase: BMR1_03g04265; glycine cleavage system T protein (aminomethyltransferase): BMR1_02g03180.
  Riboflavin <=> FMN. ATP + Riboflavin <=> ADP + FMN (R00549, EC 2.7.1.26). Catalysed by riboflavin kinase / FMN hydrolase: BMR1_02g04220.
  FMN <=> FAD. ATP + FMN <=> Diphosphate + FAD (R00161, EC 2.7.7.2). Catalysed by FAD synthetase: BMR1_02g02305.
  2-Methoxy-6-all-trans-polyprenyl-1,4-benzoquinol <=> 5-Methoxy-2-methyl-3-(all-trans-polyprenyl)benzene-1,4-diol. S-Adenosyl-L-methionine + 2-Methoxy-6-all-trans-polyprenyl-1,4-benzoquinol <=> S-Adenosyl-L-homocysteine + 5-Methoxy-2-methyl-3-(all-trans-polyprenyl)benzene-1,4-diol (R09737, EC 2.1.1.201). Catalysed by 2-methoxy-6-polyprenyl-1,4-benzoquinol methylase: BmR1_04g06695.
  D-Fructose 6-phosphate <=> D-Mannose 6-phosphate. D-Mannose 6-phosphate <=> D-Fructose 6-phosphate (R00772, EC 5.3.1.8). Catalysed by mannose-6-phosphate isomerase: BMR1_01G02010.
  D-Mannose 6-phosphate <=> D-Mannose 1-phosphate (R01818, EC 5.4.2.8). Catalysed by phosphomannomutase: BMR1_03g03770.
  D-Mannose 1-phosphate <=> GDP-mannose. GTP + D-Mannose 1-phosphate <=> Diphosphate + GDP-mannose (R00885, EC 2.7.7.13). Catalysed by mannose-1-phosphate guanylyltransferase: BmR1_04g09170.
  L-Methionine <=> S-Adenosyl-L-methionine. Orthophosphate + Diphosphate + S-Adenosyl-L-methionine <=> ATP + L-Methionine + H2O (R00177, EC 2.5.1.6). Catalysed by S-adenosylmethionine synthetase: BMR1_03g04775.
  Acetyl-CoA + Oxaloacetate <=> Citrate. Citrate + CoA <=> Acetyl-CoA + H2O + Oxaloacetate (R00351, EC 2.3.3.1). Catalysed by citrate synthase: BMR1_03g01820.
  Citrate <=> cis-Aconitate. Citrate <=> cis-Aconitate + H2O (R01325, EC 4.2.1.3). Catalysed by aconitate hydratase: BMR1_03g04870, BmR1_04g10010.
  cis-Aconitate <=> Isocitrate. Isocitrate <=> cis-Aconitate + H2O (R01900, EC 4.2.1.3). Catalysed by aconitate hydratase: BMR1_03g04870, BmR1_04g10010.
  Isopentenyl diphosphate + Dimethylallyl diphosphate <=> Geranyl diphosphate. Dimethylallyl diphosphate + Isopentenyl diphosphate <=> Diphosphate + Geranyl diphosphate (R01658, EC 2.5.1.1). Catalysed by farnesyl diphosphate synthase: BMR1_01G00130.
  Isopentenyl diphosphate + Geranyl diphosphate <=> trans,trans-Farnesyl diphosphate. Geranyl diphosphate + Isopentenyl diphosphate <=> Diphosphate + trans,trans-Farnesyl diphosphate (R02003, EC 2.5.1.10). Catalysed by farnesyl diphosphate synthase: BMR1_01G00130.
  Phenylpyruvate <=> L-Phenylalanine. L-Phenylalanine + 2-Oxoglutarate <=> Phenylpyruvate + L-Glutamate (R00694, EC 2.6.1.1). Catalysed by aspartate aminotransferase, cytoplasmic: BmR1_04g07040.
  trans,trans-Farnesyl diphosphate <=> ditrans,polycis-Polyprenyl diphosphate. trans,trans-Farnesyl diphosphate + n Isopentenyl diphosphate <=> ditrans,polycis-Polyprenyl diphosphate + n Diphosphate (R05556, EC 2.5.1.87). Catalysed by ditrans,polycis-polyprenyl diphosphate synthase: BMR1_01G01680.
  trans,trans-Farnesyl diphosphate <=> S-Farnesyl protein. trans,trans-Farnesyl diphosphate + Protein-cysteine <=> S-Farnesyl protein + Diphosphate (R09844, EC 2.5.1.58). Catalysed by protein farnesyltransferase subunit beta: BmR1_04g08860; protein farnesyltransferase/geranylgeranyltransferase type-1 subunit alpha: BMR1_02g01605.
  S-Farnesyl protein <=> Protein C-terminal S-farnesyl-L-cysteine. S-Farnesyl protein + H2O <=> Protein C-terminal S-farnesyl-L-cysteine + Peptide (R09845, EC 3.4.24.84). Catalysed by STE24 endopeptidase: BmR1_04g07429.
  Acetate <=> Acetyl-CoA. ATP + Acetate + CoA <=> AMP + Diphosphate + Acetyl-CoA (R00235, EC 6.2.1.1). Catalysed by acetyl-CoA synthetase: BMR1_03g02455.
  L-Aspartate <=> Oxaloacetate. L-Aspartate + 2-Oxoglutarate <=> Oxaloacetate + L-Glutamate (R00355, EC 2.6.1.1). Catalysed by aspartate aminotransferase, cytoplasmic: BmR1_04g07040.
  Oxaloacetate <=> Phosphoenolpyruvate. ATP + Oxaloacetate <=> ADP + Phosphoenolpyruvate + CO2 (R00341, EC 4.1.1.49). Catalysed by phosphoenolpyruvate carboxykinase (ATP): BMR1_02g04175.
  Pyruvate <=> Phosphoenolpyruvate. ATP + Pyruvate <=> ADP + Phosphoenolpyruvate (R00200, EC 2.7.1.40). Catalysed by pyruvate kinase: BMR1_01G02635, BmR1_04g06405.
  Pyruvate <=> Acetyl-CoA. Pyruvate + CoA + NAD+ <=> Acetyl-CoA + CO2 + NADH + H+ (R00209, EC 1.2.1.104). Catalysed by dihydrolipoyl dehydrogenase: BMR1_03g04265.
  L-Tyrosine <=> 3-(4-Hydroxyphenyl)pyruvate. L-Tyrosine + 2-Oxoglutarate <=> 3-(4-Hydroxyphenyl)pyruvate + L-Glutamate (R00734, EC 2.6.1.1). Catalysed by aspartate aminotransferase, cytoplasmic: BmR1_04g07040.
  Dimethylallyl diphosphate <=> tRNA containing 6-isopentenyladenosine. Dimethylallyl diphosphate + tRNA adenine <=> Diphosphate + tRNA containing 6-isopentenyladenosine (R01122, EC 2.5.1.75). Catalysed by tRNA dimethylallyltransferase: BMR1_02g01495.
  Dimethylallyl diphosphate <=> 1-Hydroxy-2-methyl-2-butenyl 4-diphosphate. Dimethylallyl diphosphate + 2 Oxidized ferredoxin + H2O <=> 1-Hydroxy-2-methyl-2-butenyl 4-diphosphate + 2 Reduced ferredoxin + 2 H+ (R08210, EC 1.17.7.4). Catalysed by 4-hydroxy-3-methylbut-2-en-1-yl diphosphate reductase: BmR1_04g05255.
  2-Oxoglutarate <=> Succinyl-CoA. 2-Oxoglutarate + CoA + NAD+ <=> Succinyl-CoA + CO2 + NADH + H+ (R08549, EC 1.2.1.105). Catalysed by 2-oxoglutarate dehydrogenase E1 component: BMR1_02g02045; dihydrolipoyl dehydrogenase: BMR1_03g04265; 2-oxoglutarate dehydrogenase E2 component (dihydrolipoamide succinyltransferase): BMR1_02g00730.
  Heme <=> Heme O. Heme + H2O + trans,trans-Farnesyl diphosphate <=> Heme O + Diphosphate (R07411, EC 2.5.1.141). Catalysed by heme o synthase: BmR1_04g08725.
  Heme O <=> Heme A. Heme O + H2O + 2 Acceptor <=> Heme A + 2 Reduced acceptor (R07412, EC 1.17.99.9). Catalysed by heme a synthase: BmR1_04g05520.
  3-Phospho-D-glycerate <=> 3-Phospho-D-glyceroyl phosphate. ATP + 3-Phospho-D-glycerate <=> ADP + 3-Phospho-D-glyceroyl phosphate (R01512, EC 2.7.2.3). Catalysed by phosphoglycerate kinase: BMR1_03g00625.
  2-Phospho-D-glycerate <=> Phosphoenolpyruvate. 2-Phospho-D-glycerate <=> Phosphoenolpyruvate + H2O (R00658, EC 4.2.1.11). Catalysed by enolase 1/2/3: BmR1_04g05965.
  2-Phospho-D-glycerate <=> 3-Phospho-D-glycerate (R01518, EC 5.4.2.11). Catalysed by 2,3-bisphosphoglycerate-dependent phosphoglycerate mutase: BmR1_04g06010.
  1,2-Diacyl-sn-glycerol <=> Phosphatidate. Phosphatidate + H2O <=> 1,2-Diacyl-sn-glycerol + Orthophosphate (R02239, EC 3.1.3.4). Catalysed by phosphatidate phosphatase LPIN: BMR1_02g02965.
  Phosphatidylserine <=> Phosphatidylethanolamine. Phosphatidylserine <=> Phosphatidylethanolamine + CO2 (R02055, EC 4.1.1.65). Catalysed by phosphatidylserine decarboxylase: BmR1_04g07045.
  Phosphatidate <=> CDP-diacylglycerol. CTP + Phosphatidate <=> Diphosphate + CDP-diacylglycerol (R01799, EC 2.7.7.41). Catalysed by phosphatidate cytidylyltransferase: BMR1_01G03300.
  Phosphatidate <=> 1-Acyl-sn-glycerol 3-phosphate. Phosphatidate + CoA <=> 1-Acyl-sn-glycerol 3-phosphate + Acyl-CoA (R02241, EC 2.3.1.51). Catalysed by 1-acyl-sn-glycerol-3-phosphate acyltransferase: BMR1_03g01835.
  1,2-Diacyl-sn-glycerol <=> Phosphatidate. ATP + 1,2-Diacyl-sn-glycerol <=> ADP + Phosphatidate (R02240, EC 2.7.1.107). Catalysed by diacylglycerol kinase (ATP): BmR1_04g07502.
  Links Triacylglycerol and 1,2-Diacyl-sn-glycerol. Triacylglycerol + CoA <=> 1,2-Diacyl-sn-glycerol + Acyl-CoA (R02251, EC 2.3.1.20). Catalysed by diacylglycerol O-acyltransferase 1: BMR1_02g00690.
  Phosphatidylethanolamine <=> 1,2-Diacyl-sn-glycerol. CDP-ethanolamine + 1,2-Diacyl-sn-glycerol <=> CMP + Phosphatidylethanolamine (R02057, EC 2.7.8.1). Catalysed by ethanolaminephosphotransferase: BmR1_04g09230.
  ADP <=> ATP. ATP + NDP <=> ADP + Nucleoside triphosphate (R00331, EC 2.7.4.6). Catalysed by nucleoside-diphosphate kinase: BMR1_02g03405.
  sn-Glycerol 3-phosphate <=> Glycerone phosphate. sn-Glycerol 3-phosphate + NAD+ <=> Glycerone phosphate + NADH + H+ (R00842, EC 1.1.1.8). Catalysed by glycerol-3-phosphate dehydrogenase (NAD+): BMR1_02g01010.
  sn-Glycerol 3-phosphate <=> Glycerone phosphate. sn-Glycerol 3-phosphate + FAD <=> Glycerone phosphate + FADH2 (R00848, EC 1.1.5.3). Catalysed by glycerol-3-phosphate dehydrogenase: BMR1_02g01560.
  sn-Glycerol 3-phosphate <=> 1-Acyl-sn-glycerol 3-phosphate. sn-Glycerol 3-phosphate + Acyl-CoA <=> 1-Acyl-sn-glycerol 3-phosphate + CoA (R00851, EC 2.3.1.15). Catalysed by glycerol-3-phosphate O-acyltransferase / dihydroxyacetone phosphate acyltransferase: BMR1_02g00565.
  3-Methoxy-4-hydroxy-5-polyprenylbenzoate <=> 2-Polyprenyl-6-methoxyphenol. 3-Methoxy-4-hydroxy-5-polyprenylbenzoate <=> 2-Polyprenyl-6-methoxyphenol + CO2 (R08772, EC 4.1.1.130). Catalysed by 4-hydroxy-3-methoxy-5-polyprenylbenzoate decarboxylase: BMR1_01G02815.
  2-Polyprenyl-6-methoxy-1,4-benzoquinone <=> 2-Polyprenyl-3-methyl-6-methoxy-1,4-benzoquinone. 2-Polyprenyl-6-methoxy-1,4-benzoquinone + S-Adenosyl-L-methionine <=> 2-Polyprenyl-3-methyl-6-methoxy-1,4-benzoquinone + S-Adenosyl-L-homocysteine (R08774). Catalysed by 2-methoxy-6-polyprenyl-1,4-benzoquinol methylase: BmR1_04g06695.
  D-Fructose 6-phosphate <=> D-Fructose 1,6-bisphosphate. ATP + D-Fructose 6-phosphate <=> ADP + D-Fructose 1,6-bisphosphate (R00756, EC 2.7.1.11). Catalysed by 6-phosphofructokinase: BMR1_02g02830.
  D-Fructose 1,6-bisphosphate <=> Glycerone phosphate + D-Glyceraldehyde 3-phosphate (R01068, EC 4.1.2.13). Catalysed by fructose-bisphosphate aldolase, class I: BMR1_02g00030, BMR1_03g01800.
  D-Glyceraldehyde 3-phosphate <=> Glycerone phosphate (R01015, EC 5.3.1.1). Catalysed by triosephosphate isomerase (TIM): BMR1_02g02945, BmR1_04g06140.
  D-Glyceraldehyde 3-phosphate <=> 3-Phospho-D-glyceroyl phosphate. D-Glyceraldehyde 3-phosphate + Orthophosphate + NAD+ <=> 3-Phospho-D-glyceroyl phosphate + NADH + H+ (R01061, EC 1.2.1.12). Catalysed by glyceraldehyde 3-phosphate dehydrogenase (phosphorylating): BMR1_01G00230, BMR1_01G00234.
  D-Ribose 5-phosphate <=> 5-Phospho-alpha-D-ribose 1-diphosphate. ATP + D-Ribose 5-phosphate <=> AMP + 5-Phospho-alpha-D-ribose 1-diphosphate (R01049, EC 2.7.6.1). Catalysed by ribose-phosphate pyrophosphokinase: BMR1_03g00640.
  D-Ribose 5-phosphate <=> D-Ribulose 5-phosphate (R01056, EC 5.3.1.6). Catalysed by ribose 5-phosphate isomerase A: BmR1_04g05695.
  2-Oxoadipate <=> Glutaryl-CoA. 2-Oxoadipate + CoA + NAD+ <=> Glutaryl-CoA + CO2 + NADH + H+ (R01933, EC 1.2.1.-). Catalysed by dihydrolipoyl dehydrogenase: BMR1_03g04265; 2-oxoglutarate dehydrogenase E2 component (dihydrolipoamide succinyltransferase): BMR1_02g00730.
  Isocitrate <=> Oxalosuccinate. Isocitrate + NADP+ <=> Oxalosuccinate + NADPH + H+ (R01899, EC 1.1.1.42). Catalysed by isocitrate dehydrogenase: BMR1_02g03355, BmR1_04g06330.
  Oxalosuccinate <=> 2-Oxoglutarate. Oxalosuccinate <=> 2-Oxoglutarate + CO2 (R00268, EC 1.1.1.42). Catalysed by isocitrate dehydrogenase: BMR1_02g03355, BmR1_04g06330.
  (S)-Malate <=> Oxaloacetate. (S)-Malate + Quinone <=> Oxaloacetate + Hydroquinone (R00361, EC 1.1.5.4). Catalysed by malate dehydrogenase (quinone): BmR1_04g09695.
  (S)-Malate <=> Fumarate. (S)-Malate <=> Fumarate + H2O (R01082, EC 4.2.1.2). Catalysed by fumarate hydratase, class I: BMR1_02g02260.
  alpha-D-Glucose 6-phosphate <=> beta-D-Glucose 6-phosphate (R02739, EC 5.3.1.9). Catalysed by glucose-6-phosphate isomerase: BmR1_04g07145.
  6-Phospho-D-gluconate <=> D-Ribulose 5-phosphate. 6-Phospho-D-gluconate + NADP+ <=> D-Ribulose 5-phosphate + CO2 + NADPH + H+ (R01528, EC 1.1.1.44). Catalysed by 6-phosphogluconate dehydrogenase: BMR1_02g00455.
  6-Phospho-D-gluconate <=> D-Ribulose 5-phosphate. 6-Phospho-D-gluconate + NAD+ <=> D-Ribulose 5-phosphate + CO2 + NADH + H+ (R10221, EC 1.1.1.343). Catalysed by 6-phosphogluconate dehydrogenase: BMR1_02g00455.
  alpha-D-Glucose 6-phosphate <=> beta-D-Fructose 6-phosphate (R02740, EC 5.3.1.9). Catalysed by glucose-6-phosphate isomerase: BmR1_04g07145.
  alpha-D-Glucose 6-phosphate <=> D-Fructose 6-phosphate (R13199, EC 5.3.1.9). Catalysed by glucose-6-phosphate isomerase: BmR1_04g07145.
  D-Glucose 6-phosphate <=> D-Glucose. ATP + D-Glucose <=> ADP + D-Glucose 6-phosphate (R00299, EC 2.7.1.1). Catalysed by hexokinase: BMR1_03g04600.
  D-Glucose 6-phosphate <=> D-Fructose 6-phosphate (R00771, EC 5.3.1.9). Catalysed by glucose-6-phosphate isomerase: BmR1_04g07145.
  Succinate <=> Succinyl-CoA. GTP + Succinate + CoA <=> GDP + Orthophosphate + Succinyl-CoA (R00432, EC 6.2.1.4). Catalysed by succinyl-CoA synthetase alpha subunit: BmR1_04g06060; succinyl-CoA synthetase beta subunit: BMR1_03g03440.
  Succinate <=> Succinyl-CoA. ITP + Succinate + CoA <=> IDP + Orthophosphate + Succinyl-CoA (R00727, EC 6.2.1.4). Catalysed by succinyl-CoA synthetase alpha subunit: BmR1_04g06060; succinyl-CoA synthetase beta subunit: BMR1_03g03440.
  Succinate <=> Fumarate. Quinone + Succinate <=> Hydroquinone + Fumarate (R02164, EC 1.3.5.1). Catalysed by succinate dehydrogenase (ubiquinone) flavoprotein subunit: BmR1_04g07650; succinate dehydrogenase (ubiquinone) iron-sulfur subunit: BMR1_02g00530.
  AMP <=> ADP. ATP + AMP <=> 2 ADP (R00127, EC 2.7.4.3). Catalysed by adenylate kinase: BMR1_03g00610, BMR1_03g01215; adenylate kinase: BMR1_03g01980.
  AMP <=> IMP. AMP + H2O <=> IMP + Ammonia (R00181, EC 3.5.4.6). Catalysed by AMP deaminase: BmR1_04g08855.
  IMP <=> Xanthosine 5'-phosphate. IMP + NAD+ + H2O <=> Xanthosine 5'-phosphate + NADH + H+ (R01130, EC 1.1.1.205). Catalysed by IMP dehydrogenase: BmR1_04g07590.
  L-Asparagine <=> L-Aspartate. ATP + L-Aspartate + L-Glutamine + H2O <=> AMP + Diphosphate + L-Asparagine + L-Glutamate (R00578, EC 6.3.5.4). Catalysed by asparagine synthase (glutamine-hydrolysing): BMR1_03g04860, BmR1_04g10000.
  (S)-Lactate <=> Pyruvate. (S)-Lactate + NAD+ <=> Pyruvate + NADH + H+ (R00703, EC 1.1.1.27). Catalysed by L-lactate dehydrogenase: BMR1_01G00020.
  beta-D-Glucose <=> beta-D-Glucose 6-phosphate. ATP + beta-D-Glucose <=> ADP + beta-D-Glucose 6-phosphate (R01600, EC 2.7.1.1). Catalysed by hexokinase: BMR1_03g04600.
  alpha-D-Glucose <=> alpha-D-Glucose 6-phosphate. ATP + alpha-D-Glucose <=> ADP + alpha-D-Glucose 6-phosphate (R01786, EC 2.7.1.1). Catalysed by hexokinase: BMR1_03g04600.
  Links (S)-2-Methylbutanoyl-CoA and CoA. (S)-2-Methylbutanoyl-CoA + Enzyme N6-(dihydrolipoyl)lysine <=> CoA + [Dihydrolipoyllysine-residue (2-methylpropanoyl)transferase] S-(2-methylbutanoyl)dihydrolipoyllysine (R03174, EC 2.3.1.168). Catalysed by 2-oxoisovalerate dehydrogenase E2 component (dihydrolipoyl transacylase): BMR1_02g02985.
  1-(5'-Phosphoribosyl)-5-amino-4-(N-succinocarboxamide)-imidazole <=> 1-(5'-Phosphoribosyl)-5-amino-4-imidazolecarboxamide. 1-(5'-Phosphoribosyl)-5-amino-4-(N-succinocarboxamide)-imidazole <=> Fumarate + 1-(5'-Phosphoribosyl)-5-amino-4-imidazolecarboxamide (R04559, EC 4.3.2.2). Catalysed by adenylosuccinate lyase: BMR1_02g02640.
  Very-long-chain trans-2,3-dehydroacyl-CoA <=> Very-long-chain acyl-CoA. Very-long-chain acyl-CoA + NADP+ <=> Very-long-chain trans-2,3-dehydroacyl-CoA + NADPH + H+ (R10828, EC 1.3.1.93). Catalysed by very-long-chain enoyl-CoA reductase: BmR1_04g05395.
  D-Fructose <=> D-Fructose 6-phosphate. ATP + D-Fructose <=> ADP + D-Fructose 6-phosphate (R00760, EC 2.7.1.1). Catalysed by hexokinase: BMR1_03g04600.
  UDP-glucose <=> alpha,alpha'-Trehalose 6-phosphate. UDP-glucose + alpha-D-Glucose 6-phosphate <=> UDP + alpha,alpha'-Trehalose 6-phosphate (R02737, EC 2.4.1.15). Catalysed by trehalose 6-phosphate synthase/phosphatase: BMR1_01G03385.
  alpha,alpha'-Trehalose 6-phosphate <=> alpha,alpha-Trehalose. alpha,alpha'-Trehalose 6-phosphate + H2O <=> alpha,alpha-Trehalose + Orthophosphate (R02778, EC 3.1.3.12). Catalysed by trehalose 6-phosphate synthase/phosphatase: BMR1_01G03385.
  (S)-3-Methyl-2-oxopentanoic acid + Enzyme N6-(lipoyl)lysine <=> [Dihydrolipoyllysine-residue (2-methylpropanoyl)transferase] S-(2-methylbutanoyl)dihydrolipoyllysine + CO2 (R04225, EC 1.2.4.4). Catalysed by 2-oxoisovalerate dehydrogenase E1 component subunit alpha: BmR1_04g05895; 2-oxoisovalerate dehydrogenase E1 component subunit beta: BMR1_03g00768.
  Enzyme N6-(dihydrolipoyl)lysine + NAD+ <=> Enzyme N6-(lipoyl)lysine + NADH + H+ (R07618, EC 1.8.1.4). Catalysed by dihydrolipoyl dehydrogenase: BMR1_03g04265.

Name of this pathway: Biosynthesis of secondary metabolites - Babesia microti
KEGG pathway bmic01110
Class: Pathway map
